Reactions with no subsystem in Homo sapiens (part 66 of 100)
Subsystem of ecHuman-GEM-integrated (HanhanXioyoge/ECOMAP), a genome-scale metabolic model of Homo sapiens. It holds 24260 reactions and 1890 genes.

- CMP + H2O -> cytidine + Pi in the cytosol. cytidine-5'-monophosphate phosphohydrolase (EC 3.1.3.5), encoded by NT5C1A.
- CMP + H2O -> cytidine + Pi in the cytosol. cytidine-5'-monophosphate phosphohydrolase (EC 3.1.3.5), encoded by NT5C3A.
- CMP + H2O -> cytidine + Pi in the cytosol. cytidine-5'-monophosphate phosphohydrolase (EC 3.1.3.5), encoded by NT5C.
- CMP + H2O -> cytidine + Pi in the cytosol. cytidine-5'-monophosphate phosphohydrolase (EC 3.1.3.5), encoded by NT5E.
- CMP + H2O -> cytidine + Pi in the cytosol. cytidine-5'-monophosphate phosphohydrolase (EC 3.1.3.5), encoded by NT5C3B.
- CMP + H2O -> cytidine + Pi in the cytosol. cytidine-5'-monophosphate phosphohydrolase (EC 3.1.3.5), encoded by RBAK.
- CMP + H2O -> cytidine + Pi in the cytosol. cytidine-5'-monophosphate phosphohydrolase (EC 3.1.3.5), encoded by NT5C1B.
- CMP + H2O -> cytidine + Pi in the extracellular. cytidine-5'-monophosphate phosphohydrolase (EC 3.1.3.5), encoded by ACP3.
- CMP + H2O -> cytidine + Pi in the extracellular. cytidine-5'-monophosphate phosphohydrolase (EC 3.1.3.5), encoded by NT5M.
- CMP + H2O -> cytidine + Pi in the extracellular. cytidine-5'-monophosphate phosphohydrolase (EC 3.1.3.5), encoded by NT5C2.
- CMP + H2O -> cytidine + Pi in the extracellular. cytidine-5'-monophosphate phosphohydrolase (EC 3.1.3.5), encoded by NT5C1A.
- CMP + H2O -> cytidine + Pi in the extracellular. cytidine-5'-monophosphate phosphohydrolase (EC 3.1.3.5), encoded by NT5C3A.
- CMP + H2O -> cytidine + Pi in the extracellular. cytidine-5'-monophosphate phosphohydrolase (EC 3.1.3.5), encoded by NT5C.
- CMP + H2O -> cytidine + Pi in the extracellular. cytidine-5'-monophosphate phosphohydrolase (EC 3.1.3.5), encoded by NT5E.
- CMP + H2O -> cytidine + Pi in the extracellular. cytidine-5'-monophosphate phosphohydrolase (EC 3.1.3.5), encoded by NT5C3B.
- CMP + H2O -> cytidine + Pi in the extracellular. cytidine-5'-monophosphate phosphohydrolase (EC 3.1.3.5), encoded by RBAK.
- CMP + H2O -> cytidine + Pi in the extracellular. cytidine-5'-monophosphate phosphohydrolase (EC 3.1.3.5), encoded by NT5C1B.
- CTP + H2O -> CDP + H+ + Pi in the extracellular. CTP phosphohydrolase (EC 3.6.1.5), encoded by ENTPD1.
- CDP + H2O -> CMP + H+ + Pi in the extracellular. CDP phosphohydrolase (EC 3.6.1.5), encoded by ENTPD1.
- CDP + H2O -> CMP + H+ + Pi in the extracellular. CDP phosphohydrolase (EC 3.6.1.5), encoded by ENTPD3.
- CDP + H2O -> CMP + H+ + Pi in the extracellular. CDP phosphohydrolase (EC 3.6.1.5), encoded by ENTPD8.
- CTP + H2O -> CDP + H+ + Pi in the extracellular. CTP phosphohydrolase (EC 3.6.1.5), encoded by ENTPD3.
- CTP + H2O -> CDP + H+ + Pi in the extracellular. CTP phosphohydrolase (EC 3.6.1.5), encoded by ENTPD8.
- H2O + UTP -> H+ + PPi + UMP in the extracellular. uridine triphosphate pyrophosphohydrolase (EC 3.6.1.19), encoded by ITPA.
- H2O + NAD+ -> AMP + 2 H+ + nicotinamide D-ribonucleotide in the cytosol. MAR04263 (EC 3.6.1.22), encoded by NUDT12.
- ATP + H+ + nicotinamide D-ribonucleotide -> NAD+ + PPi in the mitochondria. MAR04267_EXP_1 (EC 2.7.7.1), encoded by NMNAT2.
- ATP + H+ + nicotinamide D-ribonucleotide -> NAD+ + PPi in the mitochondria. MAR04267_EXP_2 (EC 2.7.7.1), encoded by NMNAT3.
- ATP + H+ + nicotinamide D-ribonucleotide -> NAD+ + PPi in the mitochondria. MAR04267_EXP_3 (EC 2.7.7.1), encoded by NMNAT1.
- ATP + NAD+ -> ADP + H+ + NADP+ in the mitochondria. ATP:NAD+ 2'-phosphotransferase (EC 2.7.1.23), encoded by NADK2.
- ATP + NAD+ -> ADP + H+ + NADP+ in the cytosol. ATP:NAD+ 2'-phosphotransferase (EC 2.7.1.23), encoded by NADK.
- H2O + NADP+ -> NAD+ + Pi in the cytosol. NADP+ 2'-phosphohydrolase (EC 3.1.3.2), encoded by ACP3.
- H2O + NADP+ -> NAD+ + Pi in the cytosol. NADP+ 2'-phosphohydrolase (EC 3.1.3.2), encoded by ACP5.
- H2O + NADP+ -> NAD+ + Pi in the cytosol. NADP+ 2'-phosphohydrolase (EC 3.1.3.2), encoded by ACP4.
- H2O + NADP+ -> NAD+ + Pi in the cytosol. NADP+ 2'-phosphohydrolase (EC 3.1.3.2), encoded by PXYLP1.
- H2O + NADP+ -> NAD+ + Pi in the cytosol. NADP+ 2'-phosphohydrolase (EC 3.1.3.2), encoded by ACP6.
- H2O + NADP+ -> NAD+ + Pi in the cytosol. NADP+ 2'-phosphohydrolase (EC 3.1.3.2), encoded by ACP7.
- H2O + ITP -> H+ + IDP + Pi in the extracellular. ITP phosphohydrolase (EC 3.6.1.5), encoded by ENTPD1.
- H2O + IDP -> H+ + IMP + Pi in the extracellular. IDP phosphohydrolase (EC 3.6.1.5, 3.6.1.6), encoded by ENTPD2.
- H2O + IDP -> H+ + IMP + Pi in the extracellular. IDP phosphohydrolase (EC 3.6.1.5, 3.6.1.6), encoded by ENTPD1.
- H2O + IDP -> H+ + IMP + Pi in the extracellular. IDP phosphohydrolase (EC 3.6.1.5, 3.6.1.6), encoded by ENTPD3.
- H2O + IDP -> H+ + IMP + Pi in the extracellular. IDP phosphohydrolase (EC 3.6.1.5, 3.6.1.6), encoded by CANT1.
- H2O + IDP -> H+ + IMP + Pi in the extracellular. IDP phosphohydrolase (EC 3.6.1.5, 3.6.1.6), encoded by ENTPD5.
- H2O + IDP -> H+ + IMP + Pi in the extracellular. IDP phosphohydrolase (EC 3.6.1.5, 3.6.1.6), encoded by ENTPD8.
- H2O + IDP -> H+ + IMP + Pi in the extracellular. IDP phosphohydrolase (EC 3.6.1.5, 3.6.1.6), encoded by ENTPD4.
- H2O + IDP -> H+ + IMP + Pi in the extracellular. IDP phosphohydrolase (EC 3.6.1.5, 3.6.1.6), encoded by ENTPD6.
- H2O + ITP -> H+ + IDP + Pi in the extracellular. ITP phosphohydrolase (EC 3.6.1.5), encoded by ENTPD3.
- H2O + ITP -> H+ + IDP + Pi in the extracellular. ITP phosphohydrolase (EC 3.6.1.5), encoded by ENTPD8.
- H2O + sucrose -> fructose + glucose in the extracellular. sucrose glucohydrolase (EC 3.2.1.10, 3.2.1.20, 3.2.1.48), encoded by SI.
- H2O + sucrose -> fructose + glucose in the extracellular. sucrose glucohydrolase (EC 3.2.1.10, 3.2.1.20, 3.2.1.48), encoded by GAA.
- H2O + sucrose -> fructose + glucose in the extracellular. sucrose glucohydrolase (EC 3.2.1.10, 3.2.1.20, 3.2.1.48), encoded by GANC.
- H2O + sucrose -> fructose + glucose in the extracellular. sucrose glucohydrolase (EC 3.2.1.10, 3.2.1.20, 3.2.1.48), encoded by MGAM.
- galactosylglycerol + H2O -> galactose + glycerol in the extracellular. Galactosylglycerol galactohydrolase (EC 3.2.1.22, 3.2.1.23), encoded by GLA.
- galactosylglycerol + H2O -> galactose + glycerol in the extracellular. Galactosylglycerol galactohydrolase (EC 3.2.1.22, 3.2.1.23), encoded by GLB1.
- galactosylglycerol + H2O -> galactose + glycerol in the extracellular. Galactosylglycerol galactohydrolase (EC 3.2.1.22, 3.2.1.23), encoded by RPL36A.
- H+ + ornithine -> CO2 + putrescine in the extracellular. L-ornithine carboxy-lyase (putrescine-forming) (EC 4.1.1.17), encoded by ODC1.
- H2O + O2 + putrescine -> 4-aminobutanal + H+ + H2O2 + NH3 in the extracellular. Putrescine:oxygen oxidoreductase (deaminating) (EC 1.4.3.10, 1.4.3.6), encoded by AOC1.
- H2O + O2 + putrescine -> 4-aminobutanal + H+ + H2O2 + NH3 in the extracellular. Putrescine:oxygen oxidoreductase (deaminating) (EC 1.4.3.10, 1.4.3.6), encoded by AOC3.
- H2O + O2 + putrescine -> 4-aminobutanal + H+ + H2O2 + NH3 in the extracellular. Putrescine:oxygen oxidoreductase (deaminating) (EC 1.4.3.10, 1.4.3.6), encoded by AOC2.
- ATP + CoA + Adipic Acid -> AMP + PPi + Adipoyl Coenzyme A in the cytosol. Activation of Adipic Acid for Formation of Adipoyl Carnitine, no gene assigned.
- H+ + NADH + thymine -> dihydrothymine + NAD+ in the mitochondria. 5,6-dihydrothymine:NAD+ oxidoreductase (EC 1.3.1.2), encoded by DPYD.
- ATP + mannose -> ADP + H+ + mannose-6-phosphate in the cytosol. ATP:D-mannose 6-phosphotransferase (EC 2.7.1.1), encoded by HKDC1.
- ATP + mannose -> ADP + H+ + mannose-6-phosphate in the cytosol. ATP:D-mannose 6-phosphotransferase (EC 2.7.1.1), encoded by HK1.
- ATP + mannose -> ADP + H+ + mannose-6-phosphate in the cytosol. ATP:D-mannose 6-phosphotransferase (EC 2.7.1.1), encoded by HK2.
- ATP + mannose -> ADP + H+ + mannose-6-phosphate in the cytosol. ATP:D-mannose 6-phosphotransferase (EC 2.7.1.1), encoded by HK3.
- ATP + glucosamine -> ADP + glucosamine-6-phosphate + H+ in the cytosol. ATP:D-glucosamine 6-phosphotransferase (EC 2.7.1.1), encoded by GCK.
- ATP + glucosamine -> ADP + glucosamine-6-phosphate + H+ in the cytosol. ATP:D-glucosamine 6-phosphotransferase (EC 2.7.1.1), encoded by HKDC1.
- ATP + glucosamine -> ADP + glucosamine-6-phosphate + H+ in the cytosol. ATP:D-glucosamine 6-phosphotransferase (EC 2.7.1.1), encoded by HK1.
- ATP + glucosamine -> ADP + glucosamine-6-phosphate + H+ in the cytosol. ATP:D-glucosamine 6-phosphotransferase (EC 2.7.1.1), encoded by HK2.
- ATP + glucosamine -> ADP + glucosamine-6-phosphate + H+ in the cytosol. ATP:D-glucosamine 6-phosphotransferase (EC 2.7.1.1), encoded by HK3.
- ATP + CoA + Dodecanedioic Acid -> AMP + PPi + Dodecanedioyl Coenzyme A in the cytosol. Activation of Dodecanedioic Acid, no gene assigned.
- H2O + UDP-N-acetylglucosamine -> H+ + N-acetyl-D-mannosamine + UDP in the endoplasmic reticulum. UDP-N-acetyl-D-glucosamine 2-epimerase (EC 5.1.3.14), encoded by GNE.
- ADP + dGTP -> ATP + dGDP in the mitochondria. ATP:dGDP phosphotransferase (EC 2.7.4.6), encoded by NME3.
- dGDP + H2O + oxidized thioredoxin -> GDP + thioredoxin in the mitochondria. 2-Deoxyuridine 5-Diphosphate:Oxidized-Thioredoxin 2-Oxidoreductase (EC 1.17.4.1), encoded by RRM2B and TXN2 and RRM1 and RRM2.
- NADP+ + thioredoxin -> H+ + NADPH + oxidized thioredoxin in the mitochondria. NADPH:Oxidized-Thioredoxin Oxidoreductase (EC 1.8.1.9), encoded by TXNRD2.
- dADP + H2O + oxidized thioredoxin -> ADP + thioredoxin in the mitochondria. 2-Deoxyuridine 5-Diphosphate:Oxidized-Thioredoxin 2-Oxidoreductase (EC 1.17.4.1), encoded by RRM2B and TXN2 and RRM1 and RRM2.
- NADP+ + thioredoxin -> H+ + NADPH + oxidized thioredoxin in the mitochondria. NADPH:Oxidized-Thioredoxin Oxidoreductase (EC 1.8.1.9), encoded by TXNRD1.
- dADP + H2O + oxidized thioredoxin -> ADP + thioredoxin in the mitochondria. 2-Deoxyuridine 5-Diphosphate:Oxidized-Thioredoxin 2-Oxidoreductase (EC 1.17.4.1), encoded by RRM2B and TXN and RRM1 and RRM2.
- thioredoxin + UTP -> dUTP + H2O + oxidized thioredoxin in the mitochondria. Ribonucleoside-Diphosphate Reductase (EC 1.17.4.1), no gene assigned.
- dUTP + H2O + oxidized thioredoxin -> thioredoxin + UTP in the mitochondria. Ribonucleoside-Diphosphate Reductase (reversible) (EC 1.17.4.1), no gene assigned.
- thioredoxin + UTP -> dUTP + H2O + oxidized thioredoxin in the mitochondria. 2'-deoxyuridine 5'-triphosphate:oxydized-thioredoxin 2'-oxidoreductase (reversible) (EC 1.17.4.1), encoded by RRM2B and TXN2 and RRM1 and RRM2.
- dUTP + H2O -> dUMP + H+ + PPi in the mitochondria. dUTP nucleotidohydrolase (EC 3.6.1.23, 3.6.1.19), encoded by ITPA.
- ATP + dUMP -> ADP + dUDP in the mitochondria. ATP:dUMP phosphotransferase (EC 2.7.4.4, 2.7.4.9), encoded by DTYMK.
- ATP + dUDP -> ADP + dUTP in the mitochondria. ATP:dUDP phosphotransferase (EC 2.7.4.6), encoded by NME3.
- dUTP + H2O -> dUMP + H+ + PPi in the mitochondria. dUTP nucleotidohydrolase (EC 3.6.1.23, 3.6.1.19), encoded by DUT.
- dUMP + H2O -> deoxyuridine + Pi in the mitochondria. 2'-deoxyuridine 5'-monophosphate phosphohydrolase (EC 3.1.3.-), encoded by NT5C.
- deoxyuridine + dGTP -> dGDP + dUMP + H+ in the mitochondria. MAR06624 (EC 2.7.1.21), encoded by TK2.
- dGDP + H2O + oxidized thioredoxin -> GDP + thioredoxin in the mitochondria. 2-Deoxyuridine 5-Diphosphate:Oxidized-Thioredoxin 2-Oxidoreductase (EC 1.17.4.1), encoded by RRM2B and TXN and RRM1 and RRM2.
- thioredoxin + UTP -> dUTP + H2O + oxidized thioredoxin in the mitochondria. 2'-deoxyuridine 5'-triphosphate:oxydized-thioredoxin 2'-oxidoreductase (reversible) (EC 1.17.4.1), encoded by RRM2B and TXN and RRM1 and RRM2.
- dUTP + H2O + oxidized thioredoxin -> thioredoxin + UTP in the mitochondria. 2'-deoxyuridine 5'-triphosphate:oxydized-thioredoxin 2'-oxidoreductase (EC 1.17.4.1), encoded by RRM2B and TXN2 and RRM1 and RRM2.
- ADP + UTP -> ATP + UDP in the mitochondria. ATP:UDP phosphotransferase (EC 2.7.4.6), encoded by NME3.
- ADP + UTP -> ATP + UDP in the mitochondria. ATP:UDP phosphotransferase (EC 2.7.4.6), encoded by NME4.
- ADP + UTP -> ATP + UDP in the mitochondria. ATP:UDP phosphotransferase (EC 2.7.4.6), encoded by NME7.
- ADP + UTP -> ATP + UDP in the mitochondria. ATP:UDP phosphotransferase (EC 2.7.4.6), encoded by AK9.
- ADP + UTP -> ATP + UDP in the mitochondria. ATP:UDP phosphotransferase (EC 2.7.4.6), encoded by NME6.
- ADP + UTP -> ATP + UDP in the mitochondria. ATP:UDP phosphotransferase (EC 2.7.4.6), encoded by NME1.
- ADP + UTP -> ATP + UDP in the mitochondria. ATP:UDP phosphotransferase (EC 2.7.4.6), encoded by NME2.
- dUTP + H2O + oxidized thioredoxin -> thioredoxin + UTP in the mitochondria. 2'-deoxyuridine 5'-triphosphate:oxydized-thioredoxin 2'-oxidoreductase (EC 1.17.4.1), encoded by RRM2B and TXN and RRM1 and RRM2.
- H+ + NADPH + oxidized thioredoxin -> NADP+ + thioredoxin in the mitochondria. NADPH:oxidized-thioredoxin oxidoreductase (EC 1.8.1.9), encoded by TXNRD2.
- H+ + NADPH + oxidized thioredoxin -> NADP+ + thioredoxin in the mitochondria. NADPH:oxidized-thioredoxin oxidoreductase (EC 1.8.1.9), encoded by TXNRD3.
- H+ + NADPH + oxidized thioredoxin -> NADP+ + thioredoxin in the mitochondria. NADPH:oxidized-thioredoxin oxidoreductase (EC 1.8.1.9), encoded by TXNRD1.
- dADP + dGDP -> dATP + dGMP in the mitochondria. MAR08481, no gene assigned.
- ADP + dATP -> ATP + dADP in the mitochondria. ATP:dADP phosphotransferase (EC 2.7.4.6), encoded by NME3.
- dADP + dTDP -> dATP + dTMP in the mitochondria. MAR06612 (EC 2.7.4.9), encoded by DTYMK.
- ADP + dATP -> ATP + dADP in the mitochondria. ATP:dADP phosphotransferase (EC 2.7.4.6), encoded by NME4.
- dADP + dTTP -> dATP + dTDP in the mitochondria. MAR06615_EXP_1 (EC 2.7.4.6), encoded by NME3.
- ADP + dATP -> ATP + dADP in the mitochondria. ATP:dADP phosphotransferase (EC 2.7.4.6), encoded by NME7.
- dADP + dTTP -> dATP + dTDP in the mitochondria. MAR06615_EXP_2 (EC 2.7.4.6), encoded by NME4.
- ADP + dATP -> ATP + dADP in the mitochondria. ATP:dADP phosphotransferase (EC 2.7.4.6), encoded by NME6.
- dADP + dTTP -> dATP + dTDP in the mitochondria. MAR06615_EXP_3 (EC 2.7.4.6), encoded by NME7.
- ADP + dATP -> ATP + dADP in the mitochondria. ATP:dADP phosphotransferase (EC 2.7.4.6), encoded by NME1.
- dADP + dTTP -> dATP + dTDP in the mitochondria. MAR06615_EXP_4 (EC 2.7.4.6), encoded by NME6.
- ADP + dATP -> ATP + dADP in the mitochondria. ATP:dADP phosphotransferase (EC 2.7.4.6), encoded by NME2.
- dADP + dTTP -> dATP + dTDP in the mitochondria. MAR06615_EXP_5 (EC 2.7.4.6), encoded by NME1.
- dATP + dTMP -> dADP + dTDP in the mitochondria. (reversible) (EC 2.7.4.9), encoded by DTYMK.
- dADP + dTTP -> dATP + dTDP in the mitochondria. MAR06615_EXP_6 (EC 2.7.4.6), encoded by NME2.
- dATP + dTDP -> dADP + dTTP in the mitochondria. (reversible) (EC 2.7.4.6), encoded by NME3.
- ADP + dTTP -> ATP + dTDP in the mitochondria. ATP:dTDP phosphotransferase (EC 2.7.4.6), encoded by NME3.
- dATP + dTDP -> dADP + dTTP in the mitochondria. (reversible) (EC 2.7.4.6), encoded by NME4.
- ADP + dTTP -> ATP + dTDP in the mitochondria. ATP:dTDP phosphotransferase (EC 2.7.4.6), encoded by NME4.
- dATP + dTDP -> dADP + dTTP in the mitochondria. (reversible) (EC 2.7.4.6), encoded by NME7.
- ADP + dTTP -> ATP + dTDP in the mitochondria. ATP:dTDP phosphotransferase (EC 2.7.4.6), encoded by NME7.
- dATP + dTDP -> dADP + dTTP in the mitochondria. (reversible) (EC 2.7.4.6), encoded by NME6.
- ADP + dTTP -> ATP + dTDP in the mitochondria. ATP:dTDP phosphotransferase (EC 2.7.4.6), encoded by AK9.
- dATP + dTDP -> dADP + dTTP in the mitochondria. (reversible) (EC 2.7.4.6), encoded by NME1.
- ADP + dTTP -> ATP + dTDP in the mitochondria. ATP:dTDP phosphotransferase (EC 2.7.4.6), encoded by NME6.
- dATP + dTDP -> dADP + dTTP in the mitochondria. (reversible) (EC 2.7.4.6), encoded by NME2.
- ADP + dTTP -> ATP + dTDP in the mitochondria. ATP:dTDP phosphotransferase (EC 2.7.4.6), encoded by NME1.
- ATP + dTDP -> ADP + dTTP in the mitochondria. ATP:dTDP phosphotransferase (reversible) (EC 2.7.4.6), encoded by NME3.
- ADP + dTTP -> ATP + dTDP in the mitochondria. ATP:dTDP phosphotransferase (EC 2.7.4.6), encoded by NME2.
- ATP + dTDP -> ADP + dTTP in the mitochondria. ATP:dTDP phosphotransferase (reversible) (EC 2.7.4.6), encoded by NME4.
- ATP + dTDP -> ADP + dTTP in the mitochondria. ATP:dTDP phosphotransferase (reversible) (EC 2.7.4.6), encoded by NME7.
- ATP + dTDP -> ADP + dTTP in the mitochondria. ATP:dTDP phosphotransferase (reversible) (EC 2.7.4.6), encoded by AK9.
- ATP + dTDP -> ADP + dTTP in the mitochondria. ATP:dTDP phosphotransferase (reversible) (EC 2.7.4.6), encoded by NME6.
- ATP + dTDP -> ADP + dTTP in the mitochondria. ATP:dTDP phosphotransferase (reversible) (EC 2.7.4.6), encoded by NME1.
- ATP + dTDP -> ADP + dTTP in the mitochondria. ATP:dTDP phosphotransferase (reversible) (EC 2.7.4.6), encoded by NME2.
- dATP + dGMP -> dADP + dGDP in the mitochondria. (reversible), no gene assigned.
- dTMP + H2O -> Pi + thymidine in the mitochondria. thymidylate 5'-phosphohydrolase (EC 3.1.3.5, 3.1.3.35), encoded by ACP3.
- ATP + thymidine -> ADP + dTMP + H+ in the mitochondria. ATP:thymidine 5'-phosphotransferase (EC 2.7.1.21), encoded by TK2.
- dTMP + H2O -> Pi + thymidine in the mitochondria. thymidylate 5'-phosphohydrolase (EC 3.1.3.5, 3.1.3.35), encoded by NT5M.
- dTMP + H2O -> Pi + thymidine in the mitochondria. thymidylate 5'-phosphohydrolase (EC 3.1.3.5, 3.1.3.35), encoded by NT5C2.
- dTMP + H2O -> Pi + thymidine in the mitochondria. thymidylate 5'-phosphohydrolase (EC 3.1.3.5, 3.1.3.35), encoded by NT5C1A.
- dTMP + H2O -> Pi + thymidine in the mitochondria. thymidylate 5'-phosphohydrolase (EC 3.1.3.5, 3.1.3.35), encoded by NT5C3A.
- dTMP + H2O -> Pi + thymidine in the mitochondria. thymidylate 5'-phosphohydrolase (EC 3.1.3.5, 3.1.3.35), encoded by NT5C.
- dTMP + H2O -> Pi + thymidine in the mitochondria. thymidylate 5'-phosphohydrolase (EC 3.1.3.5, 3.1.3.35), encoded by NT5E.
- dTMP + H2O -> Pi + thymidine in the mitochondria. thymidylate 5'-phosphohydrolase (EC 3.1.3.5, 3.1.3.35), encoded by NT5C3B.
- dTMP + H2O -> Pi + thymidine in the mitochondria. thymidylate 5'-phosphohydrolase (EC 3.1.3.5, 3.1.3.35), encoded by RBAK.
- dTMP + H2O -> Pi + thymidine in the mitochondria. thymidylate 5'-phosphohydrolase (EC 3.1.3.5, 3.1.3.35), encoded by NT5C1B.
- ATP + dTMP -> ADP + dTDP in the mitochondria. DTMP Kinase in Mitochondria, encoded by DTYMK.
- dUMP + H2O -> deoxyuridine + Pi in the mitochondria. 2'-deoxyuridine 5'-monophosphate phosphohydrolase (EC 3.1.3.-), encoded by NT5M.
- ATP + deoxyuridine -> ADP + dUMP + H+ in the mitochondria. ATP:deoxyuridine 5'-phosphotransferase (EC 2.7.1.21), encoded by TK2.
- ATP + dUDP -> ADP + dUTP in the mitochondria. ATP:dUDP phosphotransferase (EC 2.7.4.6), encoded by NME4.
- ATP + dUDP -> ADP + dUTP in the mitochondria. ATP:dUDP phosphotransferase (EC 2.7.4.6), encoded by NME7.
- ATP + dUDP -> ADP + dUTP in the mitochondria. ATP:dUDP phosphotransferase (EC 2.7.4.6), encoded by NME6.
- ATP + dUDP -> ADP + dUTP in the mitochondria. ATP:dUDP phosphotransferase (EC 2.7.4.6), encoded by NME1.
- ATP + dUDP -> ADP + dUTP in the mitochondria. ATP:dUDP phosphotransferase (EC 2.7.4.6), encoded by NME2.
- ADP + dGTP -> ATP + dGDP in the mitochondria. ATP:dGDP phosphotransferase (EC 2.7.4.6), encoded by NME4.
- ADP + dGTP -> ATP + dGDP in the mitochondria. ATP:dGDP phosphotransferase (EC 2.7.4.6), encoded by NME7.
- ADP + dGTP -> ATP + dGDP in the mitochondria. ATP:dGDP phosphotransferase (EC 2.7.4.6), encoded by NME6.
- ADP + dGTP -> ATP + dGDP in the mitochondria. ATP:dGDP phosphotransferase (EC 2.7.4.6), encoded by NME1.
- ADP + dGTP -> ATP + dGDP in the mitochondria. ATP:dGDP phosphotransferase (EC 2.7.4.6), encoded by NME2.
- ATP + deoxyguanosine -> ADP + dGMP + H+ in the mitochondria. ATP:deoxyguanosine 5'-phosphotransferase (EC 2.7.1.113), encoded by DGUOK.
- folate + NADPH -> dihydrofolate + NADP+ in the mitochondria. dihydrofolate:NADP+ oxidoreductase (EC 1.5.1.3), encoded by DHFR2.
- folate + NADPH -> dihydrofolate + NADP+ in the mitochondria. dihydrofolate:NADP+ oxidoreductase (EC 1.5.1.3), encoded by DHFR.
- ATP + pantetheine -> ADP + H+ + phosphopantetheine in the mitochondria. ATP:pantothenate 4'-phosphotransferase (EC 2.7.1.33, 2.7.1.34), encoded by PANK3.
- ATP + H+ + phosphopantetheine -> dephospho-CoA + PPi in the mitochondria. ATP:pantetheine-4'-phosphate adenylyltransferase (EC 2.7.7.3), encoded by COASY.
- ATP + dephospho-CoA -> ADP + CoA + H+ in the mitochondria. ATP:dephospho-CoA 3'-phosphotransferase (EC 2.7.1.24), encoded by COASY.
- ATP + pantetheine -> ADP + H+ + phosphopantetheine in the mitochondria. ATP:pantothenate 4'-phosphotransferase (EC 2.7.1.33, 2.7.1.34), encoded by PANK2.
- ATP + pantetheine -> ADP + H+ + phosphopantetheine in the mitochondria. ATP:pantothenate 4'-phosphotransferase (EC 2.7.1.33, 2.7.1.34), encoded by PANK1.
- 2 5-aminolevulinate -> H+ + 2 H2O + porphobilinogen in the cytosol. 5-aminolevulinate hydro-lyase (adding 5-aminolevulinate and cyclizing (EC 4.2.1.24), encoded by ALAD.
- H2O + 4 porphobilinogen -> 4 H+ + hydroxymethylbilane + 4 NH3 in the cytosol. porphobilinogen:(4-[2-carboxyethyl]-3-[carboxymethyl]pyrrol-2-yl)methyltransferase (hydrolysing) (EC 2.5.1.61), encoded by HMBS.
- hydroxymethylbilane -> H2O + uroporphyrinogen in the cytosol. Hydroxymethylbilane hydro-lyase(cyclizing) (EC 4.2.1.75), encoded by UROS.
- 4 H+ + uroporphyrinogen -> 4 CO2 + coproporphyrinogen in the cytosol. Uroporphyrinogen-III carboxy-lyase (EC 4.1.1.37), encoded by UROD.
- coproporphyrinogen + 2 H+ + O2 -> 2 CO2 + 2 H2O + protoporphyrinogen in the cytosol. Coproporphyrinogen:oxygen oxidoreductase(decarboxylating) (EC 1.3.3.3), encoded by CPOX.
- 3 O2 + protoporphyrinogen -> 3 H2O2 + protoporphyrin in the cytosol. protoporphyrinogen-IX:oxygen oxidoreductase (EC 1.3.3.4), encoded by PPOX.
- Fe2+ + protoporphyrin -> 2 H+ + heme in the cytosol. Ferrochelatase, Cytosol, no gene assigned.
- 5 H+ + heme + 3 NADPH + 3 O2 -> biliverdin + CO + Fe2+ + 3 H2O + 3 NADP+ in the cytosol. Heme Oxygenase 1 (EC 1.14.99.3), encoded by HMOX1.
- biliverdin + H+ + NADH -> bilirubin + NAD+ in the cytosol. Bilirubin:NAD+ oxidoreductase (EC 1.3.1.24), encoded by BLVRB.
- bilirubin + UDP-glucuronate -> bilirubin-monoglucuronoside + UDP in the cytosol. UDP-Glucuronosyltransferase 1-10 Precursor, Cytosol, no gene assigned.
- bilirubin-monoglucuronoside + UDP -> bilirubin + UDP-glucuronate in the cytosol. UDP-Glucuronosyltransferase 1-10 Precursor, Cytosol (reversible), no gene assigned.
- 4-(methylnitrosamino)-1-(3-pyridyl)-1-butanol + UDP-glucuronate -> 4-(methylnitrosamino)-1-(3-pyridyl)-1-butanol glucuronide + UDP in the cytosol. MAR07065_EXP_19 (EC 2.4.1.17), encoded by UGT1A3.
- 4-(methylnitrosamino)-1-(3-pyridyl)-1-butanol + UDP-glucuronate -> 4-(methylnitrosamino)-1-(3-pyridyl)-1-butanol glucuronide + UDP in the cytosol. MAR07065_EXP_2 (EC 2.4.1.17), encoded by UGT2A3.
- 4-(methylnitrosamino)-1-(3-pyridyl)-1-butanol + UDP-glucuronate -> 4-(methylnitrosamino)-1-(3-pyridyl)-1-butanol glucuronide + UDP in the cytosol. MAR07065_EXP_20 (EC 2.4.1.17), encoded by UGT1A5.
- 4-(methylnitrosamino)-1-(3-pyridyl)-1-butanol + UDP-glucuronate -> 4-(methylnitrosamino)-1-(3-pyridyl)-1-butanol glucuronide + UDP in the cytosol. MAR07065_EXP_3 (EC 2.4.1.17), encoded by UGT2B28.
- 4-(methylnitrosamino)-1-(3-pyridyl)-1-butanol + UDP-glucuronate -> 4-(methylnitrosamino)-1-(3-pyridyl)-1-butanol glucuronide + UDP in the cytosol. MAR07065_EXP_4 (EC 2.4.1.17), encoded by UGT3A1.
- 4-(methylnitrosamino)-1-(3-pyridyl)-1-butanol + UDP-glucuronate -> 4-(methylnitrosamino)-1-(3-pyridyl)-1-butanol glucuronide + UDP in the cytosol. MAR07065_EXP_5 (EC 2.4.1.17), encoded by UGT2B4.
- 4-(methylnitrosamino)-1-(3-pyridyl)-1-butanol + UDP-glucuronate -> 4-(methylnitrosamino)-1-(3-pyridyl)-1-butanol glucuronide + UDP in the cytosol. MAR07065_EXP_6 (EC 2.4.1.17), encoded by UGT1A6.
- 4-(methylnitrosamino)-1-(3-pyridyl)-1-butanol + UDP-glucuronate -> 4-(methylnitrosamino)-1-(3-pyridyl)-1-butanol glucuronide + UDP in the cytosol. MAR07065_EXP_7 (EC 2.4.1.17), encoded by UGT3A2.
- 4-(methylnitrosamino)-1-(3-pyridyl)-1-butanol + UDP-glucuronate -> 4-(methylnitrosamino)-1-(3-pyridyl)-1-butanol glucuronide + UDP in the cytosol. MAR07065_EXP_8 (EC 2.4.1.17), encoded by UGT2B7.
- 4-(methylnitrosamino)-1-(3-pyridyl)-1-butanol + UDP-glucuronate -> 4-(methylnitrosamino)-1-(3-pyridyl)-1-butanol glucuronide + UDP in the cytosol. MAR07065_EXP_9 (EC 2.4.1.17), encoded by UGT2A1.
- 4-(methylnitrosamino)-1-(3-pyridyl)-1-butanol + UDP-glucuronate -> NNAL-N-glucuronide + UDP in the cytosol. MAR07066_EXP_1 (EC 2.4.1.17), encoded by UGT2B10.
- 4-(methylnitrosamino)-1-(3-pyridyl)-1-butanol + UDP-glucuronate -> NNAL-N-glucuronide + UDP in the cytosol. MAR07066_EXP_10 (EC 2.4.1.17), encoded by UGT2B15.
- 4-(methylnitrosamino)-1-(3-pyridyl)-1-butanol + UDP-glucuronate -> NNAL-N-glucuronide + UDP in the cytosol. MAR07066_EXP_11 (EC 2.4.1.17), encoded by UGT2B17.
- 4-(methylnitrosamino)-1-(3-pyridyl)-1-butanol + UDP-glucuronate -> NNAL-N-glucuronide + UDP in the cytosol. MAR07066_EXP_12 (EC 2.4.1.17), encoded by UGT2B11.
- 4-(methylnitrosamino)-1-(3-pyridyl)-1-butanol + UDP-glucuronate -> NNAL-N-glucuronide + UDP in the cytosol. MAR07066_EXP_13 (EC 2.4.1.17), encoded by UGT1A9.
- 4-(methylnitrosamino)-1-(3-pyridyl)-1-butanol + UDP-glucuronate -> NNAL-N-glucuronide + UDP in the cytosol. MAR07066_EXP_14 (EC 2.4.1.17), encoded by UGT1A1.
- 4-(methylnitrosamino)-1-(3-pyridyl)-1-butanol + UDP-glucuronate -> NNAL-N-glucuronide + UDP in the cytosol. MAR07066_EXP_15 (EC 2.4.1.17), encoded by UGT1A8.
- 4-(methylnitrosamino)-1-(3-pyridyl)-1-butanol + UDP-glucuronate -> NNAL-N-glucuronide + UDP in the cytosol. MAR07066_EXP_16 (EC 2.4.1.17), encoded by UGT1A10.
- 4-(methylnitrosamino)-1-(3-pyridyl)-1-butanol + UDP-glucuronate -> NNAL-N-glucuronide + UDP in the cytosol. MAR07066_EXP_17 (EC 2.4.1.17), encoded by UGT1A7.
- 4-(methylnitrosamino)-1-(3-pyridyl)-1-butanol + UDP-glucuronate -> NNAL-N-glucuronide + UDP in the cytosol. MAR07066_EXP_18 (EC 2.4.1.17), encoded by UGT1A4.
- 4-(methylnitrosamino)-1-(3-pyridyl)-1-butanol + UDP-glucuronate -> NNAL-N-glucuronide + UDP in the cytosol. MAR07066_EXP_19 (EC 2.4.1.17), encoded by UGT1A3.
- 4-(methylnitrosamino)-1-(3-pyridyl)-1-butanol + UDP-glucuronate -> NNAL-N-glucuronide + UDP in the cytosol. MAR07066_EXP_2 (EC 2.4.1.17), encoded by UGT2A3.
- 4-(methylnitrosamino)-1-(3-pyridyl)-1-butanol + UDP-glucuronate -> NNAL-N-glucuronide + UDP in the cytosol. MAR07066_EXP_20 (EC 2.4.1.17), encoded by UGT1A5.
- 4-(methylnitrosamino)-1-(3-pyridyl)-1-butanol + UDP-glucuronate -> NNAL-N-glucuronide + UDP in the cytosol. MAR07066_EXP_3 (EC 2.4.1.17), encoded by UGT2B28.
- 4-(methylnitrosamino)-1-(3-pyridyl)-1-butanol + UDP-glucuronate -> NNAL-N-glucuronide + UDP in the cytosol. MAR07066_EXP_4 (EC 2.4.1.17), encoded by UGT3A1.
- 4-(methylnitrosamino)-1-(3-pyridyl)-1-butanol + UDP-glucuronate -> NNAL-N-glucuronide + UDP in the cytosol. MAR07066_EXP_5 (EC 2.4.1.17), encoded by UGT2B4.
- 4-(methylnitrosamino)-1-(3-pyridyl)-1-butanol + UDP-glucuronate -> NNAL-N-glucuronide + UDP in the cytosol. MAR07066_EXP_6 (EC 2.4.1.17), encoded by UGT1A6.
- 4-(methylnitrosamino)-1-(3-pyridyl)-1-butanol + UDP-glucuronate -> NNAL-N-glucuronide + UDP in the cytosol. MAR07066_EXP_7 (EC 2.4.1.17), encoded by UGT3A2.
- 4-(methylnitrosamino)-1-(3-pyridyl)-1-butanol + UDP-glucuronate -> NNAL-N-glucuronide + UDP in the cytosol. MAR07066_EXP_8 (EC 2.4.1.17), encoded by UGT2B7.
- 4-(methylnitrosamino)-1-(3-pyridyl)-1-butanol + UDP-glucuronate -> NNAL-N-glucuronide + UDP in the cytosol. MAR07066_EXP_9 (EC 2.4.1.17), encoded by UGT2A1.
- H2O + UDP-glucuronate -> D-glucuronate 1-phosphate + 2 H+ + UMP in the cytosol. MAR08727 (EC 2.4.1.117), encoded by ALG5.
- D-glucuronate 1-phosphate + H2O -> glucuronate + Pi in the cytosol. MAR08728, no gene assigned.
- H2O + UDP-glucuronate -> glucuronate + H+ + UDP in the cytosol. UDP-glucuronate glucuronohydrolase (EC 4.1.1.35), encoded by UXS1.
- UDP-glucuronate + 3-(3-Hydroxy-Phenyl)Propionate Hydroxy Derivative -> H+ + UDP + 3-(3-Hydroxy-Phenyl)Propionate Hydroxy Derivative Glucuronide in the cytosol. Glucuronidation of 3- (3-Hydroxyphenyl)Propionate Hydroxy Derivative, no gene assigned.
- UDP-glucuronate + Chenodeoxycholate -> UDP + Chenodeoxycholic acid-24glucuronide, CDCA-24G in the cytosol. UDP-Glucuronosyltransferase (UGT) cytosolic (chenodeoxycholic acid) (EC 2.4.1.17), encoded by UGT2A3.
- UDP-glucuronate + Chenodeoxycholate -> UDP + Chenodeoxycholic acid-24glucuronide, CDCA-24G in the cytosol. UDP-Glucuronosyltransferase (UGT) cytosolic (chenodeoxycholic acid) (EC 2.4.1.17), encoded by UGT2A1.
- UDP-glucuronate + Chenodeoxycholate -> UDP + Chenodeoxycholic acid-24glucuronide, CDCA-24G in the cytosol. UDP-Glucuronosyltransferase (UGT) cytosolic (chenodeoxycholic acid) (EC 2.4.1.17), encoded by UGT1A3.
- UDP-glucuronate + Chenodeoxycholate -> UDP + Chenodeoxycholic acid-3glucuronide, CDCA-3G in the cytosol. UDP-Glucuronosyltransferase (UGT) cytosolic (chenodeoxycholic acid) (EC 2.4.1.17), encoded by UGT2A3.
- UDP-glucuronate + Chenodeoxycholate -> UDP + Chenodeoxycholic acid-3glucuronide, CDCA-3G in the cytosol. UDP-Glucuronosyltransferase (UGT) cytosolic (chenodeoxycholic acid) (EC 2.4.1.17), encoded by UGT2B7.
- UDP-glucuronate + Chenodeoxycholate -> UDP + Chenodeoxycholic acid-3glucuronide, CDCA-3G in the cytosol. UDP-Glucuronosyltransferase (UGT) cytosolic (chenodeoxycholic acid) (EC 2.4.1.17), encoded by UGT2A1.
- UDP-glucuronate + Hyocholic acid; gamma-Muricholate -> UDP + Hyocholic acid-24glucuronide, HCA-24G in the cytosol. UDP-Glucuronosyltransferase (UGT) cytosolic (hyocholic acid) (EC 2.4.1.17), encoded by UGT2A3.
- UDP-glucuronate + Hyocholic acid; gamma-Muricholate -> UDP + Hyocholic acid-24glucuronide, HCA-24G in the cytosol. UDP-Glucuronosyltransferase (UGT) cytosolic (hyocholic acid) (EC 2.4.1.17), encoded by UGT2B7.
- UDP-glucuronate + Hyocholic acid; gamma-Muricholate -> UDP + Hyocholic acid-24glucuronide, HCA-24G in the cytosol. UDP-Glucuronosyltransferase (UGT) cytosolic (hyocholic acid) (EC 2.4.1.17), encoded by UGT2A1.
- UDP-glucuronate + Hyocholic acid; gamma-Muricholate -> UDP + Hyocholic acid-6glucuronide, HCA-6G in the cytosol. UDP-Glucuronosyltransferase (UGT) cytosolic (hyocholic acid) (EC 2.4.1.17), encoded by UGT2B4.
- UDP-glucuronate + Hyocholic acid; gamma-Muricholate -> UDP + Hyocholic acid-6glucuronide, HCA-6G in the cytosol. UDP-Glucuronosyltransferase (UGT) cytosolic (hyocholic acid) (EC 2.4.1.17), encoded by UGT2B7.
- H2O + NAD+ + UDP-glucuronate -> CO2 + NADH + udp-ribose in the cytosol. UDPRIBc, no gene assigned.
- oxypurinol + udp-ribose -> H+ + UDP + oxypurinol-1-riboside in the cytosol. conjugation of oxypurinol to oxypurinol-1-riboside, no gene assigned.
- oxypurinol + udp-ribose -> H+ + UDP + oxypurinol-7-riboside in the cytosol. conjugation of oxypurinol to oxypurinol-7-riboside, no gene assigned.
- biliverdin + H+ + NADH -> bilirubin + NAD+ in the cytosol. Bilirubin:NAD+ oxidoreductase (EC 1.3.1.24), encoded by BLVRA.
- biliverdin + H+ + NADPH -> bilirubin + NADP+ in the cytosol. Bilirubin:NADP+ oxidoreductase (EC 1.5.1.30, 1.3.1.24), encoded by BLVRB.
- biliverdin + H+ + NADPH -> bilirubin + NADP+ in the cytosol. Bilirubin:NADP+ oxidoreductase (EC 1.5.1.30, 1.3.1.24), encoded by BLVRA.
- 5 H+ + heme + 3 NADPH + 3 O2 -> biliverdin + CO + Fe2+ + 3 H2O + 3 NADP+ in the cytosol. Heme Oxygenase 1 (EC 1.14.99.3), encoded by HMOX2.
- 1.5 O2 + protoporphyrinogen -> 3 H2O + protoporphyrin in the cytosol. Protoporphyrinogen Oxidase (Aerobic), no gene assigned.
- coproporphyrinogen -> coproporphyrin + 6 H+ in the cytosol. (reversible), no gene assigned.
- coproporphyrin + 6 H+ -> coproporphyrinogen in the cytosol. MAR04770, no gene assigned.
- uroporphyrinogen -> 6 H+ + uroporphyrin I in the cytosol. (reversible), no gene assigned.
- 6 H+ + uroporphyrin I -> uroporphyrinogen in the cytosol. MAR04769, no gene assigned.
- hydroxymethylbilane -> H2O + uroporphyrinogen I in the cytosol. (reversible), no gene assigned.
- H2O + uroporphyrinogen I -> hydroxymethylbilane in the cytosol. MAR04771, no gene assigned.
- 4 H+ + uroporphyrinogen I -> 4 CO2 + coproporphyrinogen I in the cytosol. Uroporphyrinogen I carboxy-lyase (EC 4.1.1.37), encoded by UROD.
- coproporphyrinogen I -> coproporphyrin I + 6 H+ in the cytosol. (reversible), no gene assigned.
- coproporphyrin I + 6 H+ -> coproporphyrinogen I in the cytosol. MAR04773, no gene assigned.
- 3 O2 + protoporphyrinogen -> 3 H2O2 + protoporphyrin in the mitochondria. protoporphyrinogen-IX:oxygen oxidoreductase (EC 1.3.3.4), encoded by PPOX.
- 2-methyl-3-oxopropanoate + H2O + NAD+ -> 2 H+ + methylmalonate + NADH in the cytosol. (S)-Methylmalonate semialdehyde:NAD+ oxidoreductase (EC 1.2.1.3), encoded by ALDH3A2.
- 2-methyl-3-oxopropanoate + H2O + NAD+ -> 2 H+ + methylmalonate + NADH in the cytosol. (S)-Methylmalonate semialdehyde:NAD+ oxidoreductase (EC 1.2.1.3), encoded by ALDH2.
- 2-methyl-3-oxopropanoate + H2O + NAD+ -> 2 H+ + methylmalonate + NADH in the cytosol. (S)-Methylmalonate semialdehyde:NAD+ oxidoreductase (EC 1.2.1.3), encoded by ALDH1B1.
- 2-methyl-3-oxopropanoate + H2O + NAD+ -> 2 H+ + methylmalonate + NADH in the cytosol. (S)-Methylmalonate semialdehyde:NAD+ oxidoreductase (EC 1.2.1.3), encoded by ALDH9A1.
- 2-methyl-3-oxopropanoate + H2O + NAD+ -> 2 H+ + methylmalonate + NADH in the cytosol. (S)-Methylmalonate semialdehyde:NAD+ oxidoreductase (EC 1.2.1.3), encoded by ALDH7A1.
- H2O + trehalose -> 2 glucose in the extracellular. alpha,alpha-trehalose glucohydrolase (EC 3.2.1.28), encoded by TREH.
- H2O + trehalose -> 2 glucose in the extracellular. alpha,alpha-trehalose glucohydrolase (EC 3.2.1.28), encoded by PGGHG.
- NH4+ -> H+ + NH3 in the cytosol. MAR05127, no gene assigned.
- H+ + NH3 -> NH4+ in the cytosol. (reversible), no gene assigned.
- NH4+ -> H+ + NH3 in the extracellular. MAR05128, no gene assigned.
- H+ + NH3 -> NH4+ in the extracellular. (reversible), no gene assigned.
- HDL remnant -> 2 apoA1 + 30 H+ + 90 PC-LD pool + 25 PE-LD pool + 30 PS-LD pool + 75 SM pool in the lysosome. MAR05233, no gene assigned.
- apoA1 + 266 ATP + 532 H2O -> 266 ADP + 23 alanine + 17 arginine + 5 asparagine + 16 aspartate + 30 glutamate + 19 glutamine + 11 glycine + 273 H+ + 6 histidine + 41 leucine + 22 lysine + 4 methionine + 8 phenylalanine + 266 Pi + 10 proline + 16 serine + 12 threonine + 5 tryptophan + 7 tyrosine + 15 valine in the lysosome. MAR05284_EXP_1, encoded by CTSA.
- apoA1 + 266 ATP + 532 H2O -> 266 ADP + 23 alanine + 17 arginine + 5 asparagine + 16 aspartate + 30 glutamate + 19 glutamine + 11 glycine + 273 H+ + 6 histidine + 41 leucine + 22 lysine + 4 methionine + 8 phenylalanine + 266 Pi + 10 proline + 16 serine + 12 threonine + 5 tryptophan + 7 tyrosine + 15 valine in the lysosome. MAR05284_EXP_10, encoded by CTSK.
- apoA1 + 266 ATP + 532 H2O -> 266 ADP + 23 alanine + 17 arginine + 5 asparagine + 16 aspartate + 30 glutamate + 19 glutamine + 11 glycine + 273 H+ + 6 histidine + 41 leucine + 22 lysine + 4 methionine + 8 phenylalanine + 266 Pi + 10 proline + 16 serine + 12 threonine + 5 tryptophan + 7 tyrosine + 15 valine in the lysosome. MAR05284_EXP_11, encoded by CTSS.
- apoA1 + 266 ATP + 532 H2O -> 266 ADP + 23 alanine + 17 arginine + 5 asparagine + 16 aspartate + 30 glutamate + 19 glutamine + 11 glycine + 273 H+ + 6 histidine + 41 leucine + 22 lysine + 4 methionine + 8 phenylalanine + 266 Pi + 10 proline + 16 serine + 12 threonine + 5 tryptophan + 7 tyrosine + 15 valine in the lysosome. MAR05284_EXP_12, encoded by CTSB.
- apoA1 + 266 ATP + 532 H2O -> 266 ADP + 23 alanine + 17 arginine + 5 asparagine + 16 aspartate + 30 glutamate + 19 glutamine + 11 glycine + 273 H+ + 6 histidine + 41 leucine + 22 lysine + 4 methionine + 8 phenylalanine + 266 Pi + 10 proline + 16 serine + 12 threonine + 5 tryptophan + 7 tyrosine + 15 valine in the lysosome. MAR05284_EXP_13, encoded by TPP1.
- apoA1 + 266 ATP + 532 H2O -> 266 ADP + 23 alanine + 17 arginine + 5 asparagine + 16 aspartate + 30 glutamate + 19 glutamine + 11 glycine + 273 H+ + 6 histidine + 41 leucine + 22 lysine + 4 methionine + 8 phenylalanine + 266 Pi + 10 proline + 16 serine + 12 threonine + 5 tryptophan + 7 tyrosine + 15 valine in the lysosome. MAR05284_EXP_14, encoded by CTSW.
- apoA1 + 266 ATP + 532 H2O -> 266 ADP + 23 alanine + 17 arginine + 5 asparagine + 16 aspartate + 30 glutamate + 19 glutamine + 11 glycine + 273 H+ + 6 histidine + 41 leucine + 22 lysine + 4 methionine + 8 phenylalanine + 266 Pi + 10 proline + 16 serine + 12 threonine + 5 tryptophan + 7 tyrosine + 15 valine in the lysosome. MAR05284_EXP_15, encoded by CTSF.
- apoA1 + 266 ATP + 532 H2O -> 266 ADP + 23 alanine + 17 arginine + 5 asparagine + 16 aspartate + 30 glutamate + 19 glutamine + 11 glycine + 273 H+ + 6 histidine + 41 leucine + 22 lysine + 4 methionine + 8 phenylalanine + 266 Pi + 10 proline + 16 serine + 12 threonine + 5 tryptophan + 7 tyrosine + 15 valine in the lysosome. MAR05284_EXP_16, encoded by CTSE.
- apoA1 + 266 ATP + 532 H2O -> 266 ADP + 23 alanine + 17 arginine + 5 asparagine + 16 aspartate + 30 glutamate + 19 glutamine + 11 glycine + 273 H+ + 6 histidine + 41 leucine + 22 lysine + 4 methionine + 8 phenylalanine + 266 Pi + 10 proline + 16 serine + 12 threonine + 5 tryptophan + 7 tyrosine + 15 valine in the lysosome. MAR05284_EXP_17, encoded by CTSO.
- apoA1 + 266 ATP + 532 H2O -> 266 ADP + 23 alanine + 17 arginine + 5 asparagine + 16 aspartate + 30 glutamate + 19 glutamine + 11 glycine + 273 H+ + 6 histidine + 41 leucine + 22 lysine + 4 methionine + 8 phenylalanine + 266 Pi + 10 proline + 16 serine + 12 threonine + 5 tryptophan + 7 tyrosine + 15 valine in the lysosome. MAR05284_EXP_2, encoded by CTSG.